RA11 (SystemsBioinformatics/pub-data): NAD/NADH phosphorylation and dephosphorylation
Organism: Pseudomonas putida KT2440
3 reactions and 18 genes.

- NADH + H+ + UQ <-> NAD+ + UQH2 in the system. NADH dehydrogenase;proton-translocating NADH-quinone oxidoreductase;NADH-ubiquinone oxidoreductase;NADH:ubiquinone oxidoreductase (H+-transporting) (EC 1.6.5.3), encoded by PP_0095 or PP_1454 or PP_2230 or PP_4119 or PP_4120 or PP_4121 or PP_4122 or PP_4123 or PP_4124 or PP_4125 or PP_4126 or PP_4127 or PP_4128 or PP_4129 or PP_4130 or PP_4131.
- NAD+ + NADPH -> NADH + NADP+ in the system. NAD(P) transhydrogenase;pyridine nucleotide transhydrogenase (EC 1.6.1.2, 1.6.1.3, 1.6.1.1), encoded by PP_2151.
- ATP + NAD+ -> ADP + NADP+ + H+ in the system. NAD kinase;NAD(+) kinase (EC 2.7.1.23), encoded by PP_2012.

Genes: PP_0095, PP_1454, PP_2230, PP_4119, PP_4120, PP_4121, PP_4122, PP_4123, PP_4124, PP_4125, PP_4126, PP_4127, PP_4128, PP_4129, PP_4130, PP_4131, PP_2151, PP_2012